Inositol phosphate metabolism in Haemophilus influenzae PittAA
Subsystem of AGORA2 Haemophilus influenzae PittAA, a genome-scale metabolic model of Haemophilus influenzae PittAA, version 2.01. It holds 3 reactions and 1 gene.
Reactions are grouped by the subsystem they have in other AGORA2 strains.

1. Myo-Inositol 1-Phosphatase, EC 3.1.3.25
   H2O + 1D-myo-inositol 1-phosphate(2-) → myo-inositol + phosphate  (cytoplasm)
   Genes: CGSHIAA_RS08755

2. Myo-Inositol 3-Phosphatase, EC 3.1.3.25
   H2O + 1D-myo-inositol 3-phosphate(2-) → myo-inositol + phosphate  (cytoplasm)
   Genes: CGSHIAA_RS08755

3. Myo-Inositol 4-Phosphatase, EC 3.1.3.25
   H2O + 1D-myo-inositol 4-phosphate(2-) → myo-inositol + phosphate  (cytoplasm)
   Genes: CGSHIAA_RS08755